# Cardiolipin Biosynthesis CL(11:0/11:0/21:0/21:0) (SMP0182665)

Organism: Homo sapiens
Category: Metabolite Pathway / Metabolic

## Description
Cardiolipin (CL) is an important component of the inner mitochondrial membrane where it constitutes about 20% of the total lipid composition. It is essential for the optimal function of numerous enzymes that are involved in mitochondrial energy metabolism (Wikipedia). Cardiolipin biosynthesis occurs mainly in the mitochondria, but there also exists an alternative synthesis route for CDP-diacylglycerol that takes place in the endoplasmic reticulum. This second route may supplement this pathway. All membrane-localized enzymes are coloured dark green in the image. First, dihydroxyacetone phosphate (or glycerone phosphate) from glycolysis is used by the cytosolic enzyme glycerol-3-phosphate dehydrogenase [NAD(+)] to synthesize sn-glycerol 3-phosphate. Second, the mitochondrial outer membrane enzyme glycerol-3-phosphate acyltransferase esterifies an acyl-group to the sn-1 position of sn-glycerol 3-phosphate to form 1-acyl-sn-glycerol 3-phosphate (lysophosphatidic acid or LPA). Third, the enzyme 1-acyl-sn-glycerol-3-phosphate acyltransferase converts LPA into phosphatidic acid (PA or 1,2-diacyl-sn-glycerol 3-phosphate) by esterifying an acyl-group to the sn-2 position of the glycerol backbone. PA is then transferred to the inner mitochondrial membrane to continue cardiolipin synthesis. Fourth, magnesium-dependent phosphatidate cytidylyltransferase catalyzes the conversion of PA into CDP-diacylglycerol. Fifth, CDP-diacylglycerol--glycerol-3-phosphate 3-phosphatidyltransferase synthesizes phosphatidylglycerophosphate (PGP). Sixth, phosphatidylglycerophosphatase and protein-tyrosine phosphatase dephosphorylates PGP to form phosphatidylglycerol (PG). Last, cardiolipin synthase catalyzes the synthesis of cardiolipin by transferring a phosphatidyl group from a second CDP-diacylglycerol to PG. It requires a divalent metal cation cofactor.

## References
PMID 16678169, PMID 21173190, PMID 22409430, PMID 18238778, PMID 16460752, PMID 24549054, PMID 7772607, PMID 14702039, PMID 17974005